# Cardiolipin Biosynthesis CL(i-13:0/17:0/i-18:0/24:0) (SMP0237330)

Organism: Homo sapiens
Category: Metabolite Pathway / Metabolic

## Reactions among these elements
1. Dihydroxyacetone phosphate + NADH => Glycerol 3-phosphate + NAD; catalyst: Glycerol-3-phosphate dehydrogenase [NAD(+)], cytoplasmic (GPD1)
2. Isotridecanoyl-CoA + Glycerol 3-phosphate => Coenzyme A + LysoPA(i-13:0/0:0); catalyst: Glycerol-3-phosphate acyltransferase (GPAM)

## Proteins
Glycerol-3-phosphate dehydrogenase [NAD(+)], cytoplasmic (GPD1, P21695); 1-Acyl-sn-glycerol-3-phosphate acyltransferase epsilon (AGPAT5, Q9NUQ2); Phosphatidate cytidylyltransferase 2 (CDS2, O95674); CDP-diacylglycerol--glycerol-3-phosphate 3-phosphatidyltransferase, mitochondrial (PGS1, Q32NB8); Phosphatidylglycerophosphatase and protein-tyrosine phosphatase 1 (PTPMT1, Q8WUK0); Cardiolipin synthase (CRLS1, Q9UJA2); Glycerol-3-phosphate acyltransferase

## Genes in the diagram
GPAM

## Metabolites
Coenzyme A; Cytidine monophosphate; Cytidine triphosphate; Dihydroxyacetone phosphate; Glycerol 3-phosphate; Heptadecanoyl-CoA; Hydrogen Ion; Isotridecanoyl-CoA; LysoPA(i-13:0/0:0); NAD; NADH; PG(16:0/16:0); Phosphate; Pyrophosphate; Water

## Description
Cardiolipin (CL) is an important component of the inner mitochondrial membrane where it constitutes about 20% of the total lipid composition. It is essential for the optimal function of numerous enzymes that are involved in mitochondrial energy metabolism (Wikipedia). Cardiolipin biosynthesis occurs mainly in the mitochondria, but there also exists an alternative synthesis route for CDP-diacylglycerol that takes place in the endoplasmic reticulum. This second route may supplement this pathway. All membrane-localized enzymes are coloured dark green in the image. First, dihydroxyacetone phosphate (or glycerone phosphate) from glycolysis is used by the cytosolic enzyme glycerol-3-phosphate dehydrogenase [NAD(+)] to synthesize sn-glycerol 3-phosphate. Second, the mitochondrial outer membrane enzyme glycerol-3-phosphate acyltransferase esterifies an acyl-group to the sn-1 position of sn-glycerol 3-phosphate to form 1-acyl-sn-glycerol 3-phosphate (lysophosphatidic acid or LPA). Third, the enzyme 1-acyl-sn-glycerol-3-phosphate acyltransferase converts LPA into phosphatidic acid (PA or 1,2-diacyl-sn-glycerol 3-phosphate) by esterifying an acyl-group to the sn-2 position of the glycerol backbone. PA is then transferred to the inner mitochondrial membrane to continue cardiolipin synthesis. Fourth, magnesium-dependent phosphatidate cytidylyltransferase catalyzes the conversion of PA into CDP-diacylglycerol. Fifth, CDP-diacylglycerol--glycerol-3-phosphate 3-phosphatidyltransferase synthesizes phosphatidylglycerophosphate (PGP). Sixth, phosphatidylglycerophosphatase and protein-tyrosine phosphatase dephosphorylates PGP to form phosphatidylglycerol (PG). Last, cardiolipin synthase catalyzes the synthesis of cardiolipin by transferring a phosphatidyl group from a second CDP-diacylglycerol to PG. It requires a divalent metal cation cofactor.

## References
PMID 16678169, PMID 21173190, PMID 22409430, PMID 18238778, PMID 16460752, PMID 24549054, PMID 7772607, PMID 14702039, PMID 17974005